FigS1_workspace (cristalzucsd/Achromobacter_xylosoxidans): Homogentisate Pathway
Organism: Achromobacter
4 reactions and 5 genes.

1. 4 Hydroxyphenylpyruvateoxygen oxidoreductase (34HPPOR), EC 1.13.11.27
   3-(4-Hydroxyphenyl)pyruvate + O2 -> CO2 + Homogentisate  (cytosol)
   Genes: 222.273.peg.870

2. Homogentisateoxygen 1 2 oxidoreductase decyclizing (HGNTOR), EC 1.13.11.5
   O2 + Homogentisate -> H+ + 4 Maleylacetoacetate  (cytosol)
   Genes: 222.273.peg.5334 or 222.273.peg.5335

3. Maleylacetoacetate isomerase (MACACI), EC 5.2.1.2
   4 Maleylacetoacetate -> 4 Fumarylacetoacetate  (cytosol)
   Genes: 222.273.peg.1621

4. Fumarylacetoacetase (FUMAC), EC 3.7.1.2
   H2O + 4 Fumarylacetoacetate -> H+ + Acetoacetate + Fumarate  (cytosol)
   Genes: 222.273.peg.5336

Genes: 222.273.peg.870, 222.273.peg.5334, 222.273.peg.5335, 222.273.peg.1621, 222.273.peg.5336